Pyruvate metabolism in an organism or community that the file does not name
Subsystem of E. coli iJR904 (bioasp/meneco-pp), a genome-scale metabolic model of an organism or community that the file does not name. It holds 10 reactions.
The model file names no subsystems; reactions are grouped by the subsystem or pathway that their identifiers have in BiGG, VMH, KEGG or MetaCyc, so a group may be only a fragment of its pathway.

reaction | equation | compartment | EC | gene rule | PMID
ACKr: Acetate kinase | Acetate + ATP C10H12N5O13P3 <-> ADP C10H12N5O10P2 + Acetyl phosphate | cytosol | 2.7.2.1, 2.7.2.15 | - | -
PTAr: Phosphotransacetylase | Acetyl-CoA + Phosphate <-> Acetyl phosphate + CoA | cytosol | 2.3.1.8 | - | -
ACS: Acetyl-CoA synthetase | Acetate + ATP C10H12N5O13P3 + CoA -> Diphosphate + AMP C10H12N5O7P + Acetyl-CoA | cytosol | 6.2.1.1 | - | -
ACALD: Acetaldehyde dehydrogenase (acetylating) | Acetaldehyde + CoA + NAD+ <-> H+ + Acetyl-CoA + NADH | cytosol | 1.2.1.10 | - | -
POR5: Pyruvate synthase | CoA + 2 Flavodoxin semi oxidized + Pyruvate <-> CO2 + H+ + 2 Flavodoxin reduced + Acetyl-CoA | cytosol | - | - | -
ALCD2x: Alcohol dehydrogenase (ethanol) | Ethanol + NAD+ <-> H+ + Acetaldehyde + NADH | cytosol | 1.1.1.1, 1.1.1.71 | - | -
LDH_D: D-lactate dehydrogenase | lac-D + NAD+ <-> Pyruvate + H+ + NADH | cytosol | 1.1.1.28 | - | -
PFL: Pyruvate formate lyase | CoA + Pyruvate -> Formate + Acetyl-CoA | cytosol | 2.3.1.54 | - | -
FHL: Formate-hydrogen lyase | Formate + H+ -> CO2 + Hydrogen | cytosol | - | - | -
OAADC: Oxaloacetate decarboxylase | H+ + Oxaloacetate -> Pyruvate + CO2 | cytosol | 1.1.1.38, 1.1.1.40, 4.1.1.3 | - | -